AGORA2 Staphylococcus aureus M0006: Heme synthesis
Organism: Staphylococcus aureus M0006
10 reactions and 10 genes.

1. glutamate-1-semialdehyde aminotransferase, EC 5.4.3.8
   L-Glutamate 1-semialdehyde <-> 5-Amino-4-oxopentanoate  (cytosol)
   Genes: UEU_RS16575 or UEU_RS17690

2. Porphobilinogen Synthase, EC 4.2.1.24
   2 5-Amino-4-oxopentanoate -> 2 H2O + H+ + Porphobilinogen  (cytosol)
   Genes: UEU_RS16580

3. Hydroxymethylbilane Synthase, EC 2.5.1.61, 4.3.1.8
   H2O + 4 Porphobilinogen -> Hydroxymethylbilane + 4 Ammonium  (cytosol)
   Genes: UEU_RS16590

4. Uroporphyrinogen-Iii Synthase, EC 4.2.1.75
   Hydroxymethylbilane -> H2O + Uroporphyrinogen III  (cytosol)
   Genes: UEU_RS16585

5. Uroporphyrinogen Decarboxylase (Uroporphyrinogen Iii), EC 4.1.1.37
   4 H+ + Uroporphyrinogen III -> 4 CO2 + Coproporphyrinogen III  (cytosol)
   Genes: UEU_RS17410

6. Coproporphyrinogen Oxidase (O2 Required), EC 1.3.3.3
   Coproporphyrinogen III + 2 H+ + O2 -> 2 CO2 + 2 H2O + Protoporphyrinogen IX  (cytosol)
   Genes: UEU_RS16175

7. protoporphyrin hydrolase, EC 1.3.3.4
   3 O2 + 2 Protoporphyrinogen IX -> 6 H2O + 2 Protoporphyrin  (cytosol)
   Genes: UEU_RS17400

8. Ferrochelatase, Cytosol
   Fe2+ + Protoporphyrin -> 2 H+ + Protoheme  (cytosol)
   Genes: UEU_RS17405

9. Heme O synthase, EC 2.5.1.-
   Farnesyl diphosphate + H2O + Protoheme -> Heme O + Diphosphate  (cytosol)
   Genes: UEU_RS13380

10. uroporphyrinogen decarboxylase (uroporphyrinogen I), EC 4.1.1.37
   UroporphyrinogenI + 4 H+ -> 4 CO2 + Coproporphyrinogen I  (cytosol)
   Genes: UEU_RS17410

Genes: UEU_RS16175, UEU_RS17405, UEU_RS16575, UEU_RS17690, UEU_RS13380, UEU_RS16590, UEU_RS16580, UEU_RS17400, UEU_RS16585, UEU_RS17410